One subsystem of Veillonella sp. 6_1_27 (cgj-tang/MAMBO_MCMC_run), a genome-scale metabolic model of Veillonella sp.: 40 reactions and 19 genes.
The model file names no subsystems; reactions are grouped by the subsystem or pathway that their identifiers have in BiGG, VMH, KEGG or MetaCyc, so a group may be only a fragment of its pathway.

- Acetoacetyl-ACP + proton + Nicotinamide adenine dinucleotide phosphate - reduced ⇌ (3R)-3-Hydroxyacyl-[acyl-carrier protein] + Nicotinamide adenine dinucleotide phosphate in the cytosol. 3-oxoacyl-[acyl-carrier-protein] reductase (n-C4:0) (EC 1.1.1.100), encoded by 0000000.0.peg.99 [g9].
- (3R)-3-Hydroxyacyl-[acyl-carrier protein] → But-2-enoyl-[acyl-carrier protein] + Water in the cytosol. 3-hydroxyacyl-[acyl-carrier-protein] dehydratase (n-C4:0) (EC 4.2.1.59), encoded by 0000000.0.peg.1821 [g7].
- proton + Malonyl-[acyl-carrier protein] + Octanoyl-ACP (n-C8:0ACP) → 3-Oxodecanoyl-[acyl-carrier protein] + acyl carrier protein + carbon dioxide in the cytosol. 3-oxoacyl-[acyl-carrier-protein] synthase (n-C10:0) (EC 2.3.1.41), encoded by 0000000.0.peg.102 [g10] and 0000000.0.peg.96 [g11].
- 3-Oxodecanoyl-[acyl-carrier protein] + proton + Nicotinamide adenine dinucleotide phosphate - reduced ⇌ (R)-3-Hydroxydecanoyl-[acyl-carrier protein] + Nicotinamide adenine dinucleotide phosphate in the cytosol. 3-oxoacyl-[acyl-carrier-protein] reductase (n-C10:0) (EC 1.1.1.100), encoded by 0000000.0.peg.99 [g9].
- (R)-3-Hydroxydecanoyl-[acyl-carrier protein] → Water + trans-Dec-2-enoyl-[acyl-carrier protein] in the cytosol. 3-hydroxyacyl-[acyl-carrier-protein] dehydratase (n-C10:0) (EC 4.2.1.59), encoded by 0000000.0.peg.1821 [g7].
- acyl carrier protein + ATP + laurate → AMP + Dodecanoyl-ACP (n-C12:0ACP) + Diphosphate in the cytosol. acyl-[acyl-carrier-protein] synthetase  (n-C12:0) (EC 6.2.1.20), no gene assigned.
- Dodecanoyl-ACP (n-C12:0ACP) + proton + Malonyl-[acyl-carrier protein] → 3-Oxotetradecanoyl-[acyl-carrier protein] + acyl carrier protein + carbon dioxide in the cytosol. 3-oxoacyl-[acyl-carrier-protein] synthase (n-C14:0) (EC 2.3.1.41), encoded by 0000000.0.peg.102 [g10] and 0000000.0.peg.96 [g11].
- 3-Oxotetradecanoyl-[acyl-carrier protein] + proton + Nicotinamide adenine dinucleotide phosphate - reduced ⇌ (R)-3-Hydroxytetradecanoyl-[acyl-carrier protein] + Nicotinamide adenine dinucleotide phosphate in the cytosol. 3-oxoacyl-[acyl-carrier-protein] reductase (n-C14:0) (EC 1.1.1.100), encoded by 0000000.0.peg.99 [g9].
- (R)-3-Hydroxytetradecanoyl-[acyl-carrier protein] → Water + trans-Tetradec-2-enoyl-[acyl-carrier protein] in the cytosol. 3-hydroxyacyl-[acyl-carrier-protein] dehydratase (n-C14:0) (EC 4.2.1.59), encoded by 0000000.0.peg.1821 [g7].
- Decanoyl-ACP (n-C10:0ACP) + proton + Malonyl-[acyl-carrier protein] → 3-Oxododecanoyl-[acyl-carrier protein] + acyl carrier protein + carbon dioxide in the cytosol. 3-oxoacyl-[acyl-carrier-protein] synthase (n-C12:0) (EC 2.3.1.41), encoded by 0000000.0.peg.102 [g10] and 0000000.0.peg.96 [g11].
- 3-Oxododecanoyl-[acyl-carrier protein] + proton + Nicotinamide adenine dinucleotide phosphate - reduced ⇌ (R)-3-Hydroxydodecanoyl-[acyl-carrier protein] + Nicotinamide adenine dinucleotide phosphate in the cytosol. 3-oxoacyl-[acyl-carrier-protein] reductase (n-C12:0) (EC 1.1.1.100), encoded by 0000000.0.peg.99 [g9].
- (R)-3-Hydroxydodecanoyl-[acyl-carrier protein] → Water + trans-Dodec-2-enoyl-[acyl-carrier protein] in the cytosol. 3-hydroxyacyl-[acyl-carrier-protein] dehydratase (n-C12:0) (EC 4.2.1.59), encoded by 0000000.0.peg.1821 [g7].
- proton + Malonyl-[acyl-carrier protein] + Myristoyl-ACP (n-C14:0ACP) → 3-Oxohexadecanoyl-[acyl-carrier protein] + acyl carrier protein + carbon dioxide in the cytosol. 3-oxoacyl-[acyl-carrier-protein] synthase (n-C16:0) (EC 2.3.1.41), encoded by 0000000.0.peg.102 [g10] and 0000000.0.peg.96 [g11].
- 3-Oxohexadecanoyl-[acyl-carrier protein] + proton + Nicotinamide adenine dinucleotide phosphate - reduced ⇌ R-3-hydroxypalmitoyl-[acyl-carrier protein] + Nicotinamide adenine dinucleotide phosphate in the cytosol. 3-oxoacyl-[acyl-carrier-protein] reductase (n-C16:0) (EC 1.1.1.100), encoded by 0000000.0.peg.99 [g9].
- R-3-hydroxypalmitoyl-[acyl-carrier protein] → Water + trans-Hexadec-2-enoyl-[acyl-carrier protein] in the cytosol. 3-hydroxyacyl-[acyl-carrier-protein] dehydratase (n-C16:0) (EC 4.2.1.59), encoded by 0000000.0.peg.1821 [g7].
- proton + Malonyl-[acyl-carrier protein] + Palmitoyl-ACP (n-C16:0ACP) → 3-Oxooctadecanoyl-[acyl-carrier protein] + acyl carrier protein + carbon dioxide in the cytosol. 3-oxoacyl-[acyl-carrier-protein] synthase (n-C18:0) (EC 2.3.1.41), encoded by 0000000.0.peg.102 [g10] and 0000000.0.peg.96 [g11].
- 3-Oxooctadecanoyl-[acyl-carrier protein] + proton + Nicotinamide adenine dinucleotide phosphate - reduced ⇌ (R)-3-Hydroxyoctadecanoyl-[acyl-carrier protein] + Nicotinamide adenine dinucleotide phosphate in the cytosol. 3-oxoacyl-[acyl-carrier-protein] reductase (n-C18:0) (EC 1.1.1.100), encoded by 0000000.0.peg.99 [g9].
- (R)-3-Hydroxyoctadecanoyl-[acyl-carrier protein] → Water + trans-octadec-2-enoyl-[acyl-carrier protein] in the cytosol. 3-hydroxyacyl-[acyl-carrier-protein] dehydratase (n-C18:0) (EC 4.2.1.59), encoded by 0000000.0.peg.1821 [g7].
- Butyryl-ACP (n-C4:0ACP) + proton + Malonyl-[acyl-carrier protein] → 3-Oxohexanoyl-[acyl-carrier protein] + acyl carrier protein + carbon dioxide in the cytosol. 3-oxoacyl-[acyl-carrier-protein] synthase (n-C6:0) (EC 2.3.1.41), encoded by 0000000.0.peg.102 [g10] and 0000000.0.peg.96 [g11].
- 3-Oxohexanoyl-[acyl-carrier protein] + proton + Nicotinamide adenine dinucleotide phosphate - reduced ⇌ (R)-3-Hydroxyhexanoyl-[acyl-carrier protein] + Nicotinamide adenine dinucleotide phosphate in the cytosol. 3-oxoacyl-[acyl-carrier-protein] reductase (n-C6:0) (EC 1.1.1.100), encoded by 0000000.0.peg.99 [g9].
- (R)-3-Hydroxyhexanoyl-[acyl-carrier protein] → Water + trans-Hex-2-enoyl-[acyl-carrier protein] in the cytosol. 3-hydroxyacyl-[acyl-carrier-protein] dehydratase (n-C6:0) (EC 4.2.1.59), encoded by 0000000.0.peg.1821 [g7].
- proton + Hexanoyl-ACP (n-C6:0ACP) + Malonyl-[acyl-carrier protein] → 3-Oxooctanoyl-[acyl-carrier protein] + acyl carrier protein + carbon dioxide in the cytosol. 3-oxoacyl-[acyl-carrier-protein] synthase (n-C8:0) (EC 2.3.1.41), encoded by 0000000.0.peg.102 [g10] and 0000000.0.peg.96 [g11].
- 3-Oxooctanoyl-[acyl-carrier protein] + proton + Nicotinamide adenine dinucleotide phosphate - reduced ⇌ (R)-3-Hydroxyoctanoyl-[acyl-carrier protein] + Nicotinamide adenine dinucleotide phosphate in the cytosol. 3-oxoacyl-[acyl-carrier-protein] reductase (n-C8:0) (EC 1.1.1.100), encoded by 0000000.0.peg.99 [g9].
- (R)-3-Hydroxyoctanoyl-[acyl-carrier protein] → Water + trans-Oct-2-enoyl-[acyl-carrier protein] in the cytosol. 3-hydroxyacyl-[acyl-carrier-protein] dehydratase (n-C8:0) (EC 4.2.1.59), encoded by 0000000.0.peg.1821 [g7].
- Acetyl-CoA + D-Glucosamine 1-phosphate → N-Acetyl-D-glucosamine 1-phosphate + Coenzyme A + proton in the cytosol. glucosamine-1-phosphate N-acetyltransferase (EC 2.3.1.157), encoded by 450749.3.peg.7 [g232].
- N-Acetyl-D-glucosamine 1-phosphate + proton + UTP → Diphosphate + UDP-N-acetyl-alpha-D-glucosamine(2-) in the cytosol. UDP-N-acetylglucosamine diphosphorylase (EC 2.7.7.23), encoded by 450749.3.peg.7 [g232].
- UDP-N-acetyl-alpha-D-glucosamine(2-) + Undecaprenyl phosphate → UMP + Undecaprenyl diphospho N-acetyl-glucosamine in the cytosol. UDP-N-acetylglucosamine:undecaprenylphosphate N-acetylglucosamine -1-phosphate transferase (EC 2.7.8.33), encoded by 0000000.0.peg.1192 [g20].
- UDP-N-acetyl-alpha-D-glucosamine(2-) ⇌ UDP-N-acetyl-D-mannosamine in the cytosol. UDP-N-acetylglucosamine 2-epimerase (EC 5.1.3.14), encoded by 0000000.0.peg.1193 [g513].
- UDP-N-acetyl-alpha-D-glucosamine(2-) + Undecaprenyl-diphospho-N-acetylmuramoyl-L-alanyl-D-glutamyl-meso-2,6-diaminopimeloyl-D-alanyl-D-alanine → proton + Undecaprenyl-diphospho-N-acetylmuramoyl-(N-acetylglucosamine)-L-ala-D-glu-meso-2,6-diaminopimeloyl-D-ala-D-ala + UDP in the cytosol. UDP-N-acetylglucosamine-N-acetylmuramyl-(pentapeptide)pyrophosphoryl-undecaprenol N-acetylglucosamine transferase (EC 2.4.1.227), encoded by 0000000.0.peg.492 [g519].
- D-Fructose 6-phosphate + L-glutamine → D-Glucosamine 6-phosphate + L-glutamate(1-) in the cytosol. glutamine-fructose-6-phosphate transaminase (EC 2.6.1.16), encoded by 450749.3.peg.1506 [g245].
- D-Glucosamine 1-phosphate ⇌ D-Glucosamine 6-phosphate in the cytosol. phosphoglucosamine mutase (EC 5.4.2.10), encoded by 450749.3.peg.1510 [g417].
- D-Glutamate ⇌ L-glutamate(1-) in the cytosol. glutamate racemase (EC 5.1.1.3), encoded by 450749.3.peg.1383 [g258].
- proton + Nicotinamide adenine dinucleotide phosphate - reduced + UDP-N-acetyl-3-O-(1-carboxyvinyl)-D-glucosamine → Nicotinamide adenine dinucleotide phosphate + UDP-N-acetylmuramate in the cytosol. UDP-N-acetylenolpyruvoylglucosamine reductase (EC 1.1.1.158), encoded by 0000000.0.peg.708 [g522].
- L-alanine + ATP + UDP-N-acetylmuramate → ADP + proton + hydrogenphosphate + UDP-N-acetylmuramoyl-L-alanine in the cytosol. UDP-N-acetylmuramoyl-L-alanine synthetase (EC 6.3.2.8), encoded by 0000000.0.peg.491 [g521].
- ATP + D-Glutamate + UDP-N-acetylmuramoyl-L-alanine → ADP + proton + hydrogenphosphate + UDP-N-acetylmuramoyl-L-alanyl-D-glutamate in the cytosol. UDP-N-acetylmuramoyl-L-alanyl-D-glutamate synthetase (EC 6.3.2.9), encoded by 0000000.0.peg.493 [g520].
- meso-2,6-Diaminoheptanedioate + ATP + UDP-N-acetylmuramoyl-L-alanyl-D-glutamate → ADP + proton + hydrogenphosphate + UDP-N-acetylmuramoyl-L-alanyl-D-gamma-glutamyl-meso-2,6-diaminopimelate in the cytosol. UDP-N-acetylmuramoyl-L-alanyl-D-glutamyl-meso-2,6-diaminopimelate synthetase (EC 6.3.2.13), encoded by 0000000.0.peg.496 [g511].
- D-Alanyl-D-alanine + ATP + UDP-N-acetylmuramoyl-L-alanyl-D-gamma-glutamyl-meso-2,6-diaminopimelate → ADP + proton + hydrogenphosphate + UDP-N-acetylmuramoyl-L-alanyl-D-glutamyl-meso-2,6-diaminopimeloyl-D-alanyl-D-alanine in the cytosol. UDP-N-acetylmuramoyl-L-alanyl-D-glutamyl-meso-2,6-diaminopimeloyl-D-alanyl-D-alanine synthetase (EC 6.3.2.15), encoded by 0000000.0.peg.495 [g526].
- Undecaprenyl phosphate + UDP-N-acetylmuramoyl-L-alanyl-D-glutamyl-meso-2,6-diaminopimeloyl-D-alanyl-D-alanine → Undecaprenyl-diphospho-N-acetylmuramoyl-L-alanyl-D-glutamyl-meso-2,6-diaminopimeloyl-D-alanyl-D-alanine + UMP in the cytosol. phospho-N-acetylmuramoyl-pentapeptide-transferase (meso-2,6-diaminopimelate) (EC 2.7.8.13), encoded by 0000000.0.peg.494 [g407].
- Water + Undecaprenyl diphosphate → proton + hydrogenphosphate + Undecaprenyl phosphate in the cytosol. undecaprenyl-diphosphatase (EC 3.6.1.27), encoded by 0000000.0.peg.324 [g523].
- UDP-D-galactose(2-) → UDP-D-galacto-1,4-furanose in the cytosol. UDPgalactopyranose mutase (EC 5.4.99.9), encoded by 0000000.0.peg.822 [g524].

Genes: 0000000.0.peg.1821, 0000000.0.peg.99, 0000000.0.peg.102, 0000000.0.peg.96, 0000000.0.peg.1192, 450749.3.peg.7, 450749.3.peg.1506, 450749.3.peg.1383, 0000000.0.peg.494, 450749.3.peg.1510, 0000000.0.peg.496, 0000000.0.peg.1193, 0000000.0.peg.492, 0000000.0.peg.493, 0000000.0.peg.491, 0000000.0.peg.708, 0000000.0.peg.324, 0000000.0.peg.822, 0000000.0.peg.495

Subsystem: Cell Envelope Biosynthesis